Glyoxylate and dicarboxylate metabolism in Arthrobacter sp. 'calajunan'
Subsystem of KBase model GCF_001281115.1, a genome-scale metabolic model of Arthrobacter sp. 'calajunan'. It holds 14 reactions and 23 genes.
The model file names no subsystems; reactions are grouped by the subsystem or pathway that their identifiers have in BiGG, VMH, KEGG or MetaCyc, so a group may be only a fragment of its pathway.

1. (3R)-3-Hydroxybutanoyl-CoA hydro-lyase (rxn02168_c0), EC 4.2.1.55
   (R)-3-Hydroxybutanoyl-CoA <=> H2O + Crotonyl-CoA  (cytosol)
   Genes: AFL94_RS00190
   KEGG R03027

2. (R)-Glycerate:NAD+ oxidoreductase (rxn01280_c0), EC 1.1.1.60
   NAD + Glycerate <=> NADH + H+ + Tartronate semialdehyde  (cytosol)
   Genes: AFL94_RS15920
   KEGG R01745

3. hydroxypyruvate aldose-ketose-isomerase (rxn01015_c0), EC 5.3.1.22
   Hydroxypyruvate <=> Tartronate semialdehyde  (cytosol)
   Genes: AFL94_RS15925 and AFL94_RS16810
   KEGG R01394

4. (R)-Glycerate:NADP+ oxidoreductase (rxn01281_c0), EC 1.1.1.60
   NADP + Glycerate <=> NADPH + H+ + Tartronate semialdehyde  (cytosol)
   Genes: AFL94_RS15920
   KEGG R01747

5. isocitrate glyoxylate-lyase (succinate-forming) (rxn00336_c0), EC 4.1.3.1
   Isocitrate <=> Succinate + Glyoxalate  (cytosol)
   Genes: AFL94_RS01645
   KEGG R00479

6. aldehyde dehydrogenase (glyoxylate, NAD) (rxn05734_c0)
   H2O + NAD + Glyoxalate <=> NADH + 2 H+ + Oxalate  (cytosol)
   Genes: AFL94_RS15365 and AFL94_RS05665 and AFL94_RS13355 and AFL94_RS02820 and AFL94_RS00665 and AFL94_RS03475 and AFL94_RS00260

7. glyoxylate carboxy-lyase (dimerizing; tartronate-semialdehyde-forming) (rxn00010_c0), EC 4.1.1.47
   2 Glyoxalate + H+ => CO2 + Tartronate semialdehyde  (cytosol)
   Genes: AFL94_RS15915
   KEGG R00013

8. hydrogen-peroxide:hydrogen-peroxide oxidoreductase (rxn00006_c0), EC 1.11.1.21, 1.11.1.6
   2 H2O2 => 2 H2O + O2  (cytosol)
   Genes: AFL94_RS03085 and AFL94_RS01295
   KEGG R00009

9. 10-Formyltetrahydrofolate amidohydrolase (rxn00691_c0), EC 3.5.1.10
   H2O + 10-Formyltetrahydrofolate => Formate + H+ + Tetrahydrofolate  (cytosol)
   Genes: AFL94_RS03245 and AFL94_RS16140
   KEGG R00944

10. Formate:NAD+ oxidoreductase (rxn00371_c0), EC 1.17.1.9, 1.2.1.2
   NAD + Formate => NADH + CO2  (cytosol)
   Genes: AFL94_RS14770 or AFL94_RS14775
   KEGG R00519

11. L-Glutamate:ferredoxin oxidoreductase (transaminating) (rxn12822_c0), EC 1.4.7.1
   2 L-Glutamate + 2 Oxidizedferredoxin <=> 2-Oxoglutarate + L-Glutamine + 2 H+ + 2 Reducedferredoxin  (cytosol)
   Genes: AFL94_RS13725
   KEGG R00021

12. 2-Phosphoglycolate phosphohydrolase (rxn00980_c0), EC 3.1.3.18
   H2O + 2-Phosphoglycolate => Phosphate + Glycolate  (cytosol)
   Genes: AFL94_RS10025
   KEGG R01334

13. Glycolate:oxygen 2-oxidoreductase (rxn00333_c0), EC 1.1.3.15
   O2 + Glycolate => H2O2 + Glyoxalate  (cytosol)
   Genes: AFL94_RS14745 and AFL94_RS02470
   KEGG R00475

14. glycolaldehyde:NAD+ oxidoreductase (rxn00979_c0), EC 1.2.1.21
   H2O + NAD + Glycolaldehyde => NADH + 2 H+ + Glycolate  (cytosol)
   KEGG R01333

Genes: AFL94_RS00190, AFL94_RS15920, AFL94_RS01645, AFL94_RS15925, AFL94_RS16810, AFL94_RS15365, AFL94_RS05665, AFL94_RS13355, AFL94_RS02820, AFL94_RS00665, AFL94_RS03475, AFL94_RS00260, AFL94_RS03085, AFL94_RS01295, AFL94_RS15915, AFL94_RS14745, AFL94_RS02470, AFL94_RS03245, AFL94_RS16140, AFL94_RS13725, AFL94_RS14770, AFL94_RS14775, AFL94_RS10025